# Riboflavin metabolism - Acinetobacter sp. Z1
KEGG pathway acik00740
Organism: Acinetobacter sp. Z1 (Prokaryotes > Bacteria > other Gammaproteobacteria > Acinetobacter)
The steps and any description are KEGG's general ones. This genome's genes are matched to them by orthology.
Only part of this genome's gene assignments is listed here.
Class: Metabolism > Metabolism of cofactors and vitamins

Reactions
- GTP => 2,5-Diamino-6-(5-phospho-D-ribosylamino)pyrimidin-4(3H)-one. GTP + 4 H2O <=> Formate + 2,5-Diamino-6-(5-phospho-D-ribosylamino)pyrimidin-4(3H)-one + 2 Orthophosphate (R00425, EC 3.5.4.25). Catalysed by GTP cyclohydrolase II: ribA (NGC85_02045); 3,4-dihydroxy 2-butanone 4-phosphate synthase / GTP cyclohydrolase II: ribBA (NGC85_00380).
- 2,5-Diamino-6-(5-phospho-D-ribosylamino)pyrimidin-4(3H)-one => 5-Amino-6-(5'-phosphoribosylamino)uracil. 2,5-Diamino-6-(5-phospho-D-ribosylamino)pyrimidin-4(3H)-one + H2O <=> 5-Amino-6-(5'-phosphoribosylamino)uracil + Ammonia (R03459, EC 3.5.4.26). Catalysed by diaminohydroxyphosphoribosylaminopyrimidine deaminase / 5-amino-6-(5-phosphoribosylamino)uracil reductase: ribD (NGC85_15655).
- 5-Amino-6-(5'-phosphoribosylamino)uracil => 5-Amino-6-(5'-phospho-D-ribitylamino)uracil. 5-Amino-6-(5'-phospho-D-ribitylamino)uracil + NADP+ <=> 5-Amino-6-(5'-phosphoribosylamino)uracil + NADPH + H+ (R03458, EC 1.1.1.193). Catalysed by diaminohydroxyphosphoribosylaminopyrimidine deaminase / 5-amino-6-(5-phosphoribosylamino)uracil reductase: ribD.
- D-Ribulose 5-phosphate => L-3,4-Dihydroxybutan-2-one 4-phosphate. D-Ribulose 5-phosphate <=> L-3,4-Dihydroxybutan-2-one 4-phosphate + Formate (R07281, EC 4.1.99.12). Catalysed by 3,4-dihydroxy 2-butanone 4-phosphate synthase: ribB (NGC85_12685); 3,4-dihydroxy 2-butanone 4-phosphate synthase / GTP cyclohydrolase II: ribBA.
- 5-Amino-6-(1-D-ribitylamino)uracil + L-3,4-Dihydroxybutan-2-one 4-phosphate => 6,7-Dimethyl-8-(D-ribityl)lumazine. 5-Amino-6-(1-D-ribitylamino)uracil + L-3,4-Dihydroxybutan-2-one 4-phosphate <=> 6,7-Dimethyl-8-(D-ribityl)lumazine + 2 H2O + Orthophosphate (R04457, EC 2.5.1.78). Catalysed by 6,7-dimethyl-8-ribityllumazine synthase: ribE (NGC85_00375).
- Prenol => Dimethylallyl phosphate. Prenol + ATP <=> Dimethylallyl phosphate + ADP (R12897, EC 2.7.1.-). Catalysed by hydroxyethylthiazole kinase: thiM (NGC85_10550).
